One subsystem of HalomonasModelFBC (EnuhBlaise/Halomonas-elongata-Genome-Scale-Model), a genome-scale metabolic model of Halomonas: 229 reactions and 179 genes (part 1 of 2).
The model file names no subsystems; reactions are grouped by the subsystem or pathway that their identifiers have in BiGG, VMH, KEGG or MetaCyc, so a group may be only a fragment of its pathway.

reaction | equation | compartment | EC | gene rule | PMID
1,4-alpha-D-glucan transport via ABC system (periplasm) | ATP [cytosol] + H2O [cytosol] + 1,4-alpha-D-glucan [periplasm] → 1,4-alpha-D-glucan [cytosol] + ADP [cytosol] + H+ [cytosol] + Phosphate [cytosol] | several | - | (fig_2745_489_peg_629 and fig_2745_489_peg_634) or (fig_2745_489_peg_629 and fig_2745_489_peg_630 and fig_2745_489_peg_631 and fig_2745_489_peg_634) | -
2-Acyl-sn-glycero-3-phosphoethanolamine (n-C12:0) transporter via facilitated diffusion (periplasm) | 2-Acyl-sn-glycero-3-phosphoethanolamine (n-C12:0) [periplasm] → 2-Acyl-sn-glycero-3-phosphoethanolamine (n-C12:0) [cytosol] | several | - | - | -
2-Acyl-sn-glycero-3-phosphoethanolamine (n-C14:0) transporter via facilitated diffusion (periplasm) | 2-Acyl-sn-glycero-3-phosphoethanolamine (n-C14:0) [periplasm] → 2-Acyl-sn-glycero-3-phosphoethanolamine (n-C14:0) [cytosol] | several | - | - | -
2-Acyl-sn-glycero-3-phosphoethanolamine (n-C14:1) transporter via facilitated diffusion (periplasm) | 2-Acyl-sn-glycero-3-phosphoethanolamine (n-C14:1) [periplasm] → 2-Acyl-sn-glycero-3-phosphoethanolamine (n-C14:1) [cytosol] | several | - | - | -
2-Acyl-sn-glycero-3-phosphoethanolamine (n-C16:0) transporter via facilitated diffusion (periplasm) | 2-Acyl-sn-glycero-3-phosphoethanolamine (n-C16:0) [periplasm] → 2-Acyl-sn-glycero-3-phosphoethanolamine (n-C16:0) [cytosol] | several | - | - | -
2-Acyl-sn-glycero-3-phosphoethanolamine (n-C16:1) transporter via facilitated diffusion (periplasm) | 2-Acyl-sn-glycero-3-phosphoethanolamine (n-C16:1) [periplasm] → 2-Acyl-sn-glycero-3-phosphoethanolamine (n-C16:1) [cytosol] | several | - | - | -
2-Acyl-sn-glycero-3-phosphoethanolamine (n-C18:0) transporter via facilitated diffusion (periplasm) | 2-Acyl-sn-glycero-3-phosphoethanolamine (n-C18:0) [periplasm] → 2-Acyl-sn-glycero-3-phosphoethanolamine (n-C18:0) [cytosol] | several | - | - | -
2-Acyl-sn-glycero-3-phosphoethanolamine (n-C18:1) transporter via facilitated diffusion (periplasm) | 2-Acyl-sn-glycero-3-phosphoethanolamine (n-C18:1) [periplasm] → 2-Acyl-sn-glycero-3-phosphoethanolamine (n-C18:1) [cytosol] | several | - | - | -
2-Acyl-sn-glycero-3-phosphoglycerol (n-C12:0) transporter via facilitated diffusion (periplasm) | 2-Acyl-sn-glycero-3-phosphoglycerol (n-C12:0) [periplasm] → 2-Acyl-sn-glycero-3-phosphoglycerol (n-C12:0) [cytosol] | several | - | - | -
2-Acyl-sn-glycero-3-phosphoglycerol (n-C14:0) transporter via facilitated diffusion (periplasm) | 2-Acyl-sn-glycero-3-phosphoglycerol (n-C14:0) [periplasm] → 2-Acyl-sn-glycero-3-phosphoglycerol (n-C14:0) [cytosol] | several | - | - | -
2-Acyl-sn-glycero-3-phosphoglycerol (n-C14:1) transporter via facilitated diffusion (periplasm) | 2-Acyl-sn-glycero-3-phosphoglycerol (n-C14:1) [periplasm] → 2-Acyl-sn-glycero-3-phosphoglycerol (n-C14:1) [cytosol] | several | - | - | -
2-Acyl-sn-glycero-3-phosphoglycerol (n-C16:0) transporter via facilitated diffusion (periplasm) | 2-Acyl-sn-glycero-3-phosphoglycerol (n-C16:0) [periplasm] → 2-Acyl-sn-glycero-3-phosphoglycerol (n-C16:0) [cytosol] | several | - | - | -
2-Acyl-sn-glycero-3-phosphoglycerol (n-C16:1) transporter via facilitated diffusion (periplasm) | 2-Acyl-sn-glycero-3-phosphoglycerol (n-C16:1) [periplasm] → 2-Acyl-sn-glycero-3-phosphoglycerol (n-C16:1) [cytosol] | several | - | - | -
2-Acyl-sn-glycero-3-phosphoglycerol (n-C18:0) transporter via facilitated diffusion (periplasm) | 2-Acyl-sn-glycero-3-phosphoglycerol (n-C18:0) [periplasm] → 2-Acyl-sn-glycero-3-phosphoglycerol (n-C18:0) [cytosol] | several | - | - | -
2-Acyl-sn-glycero-3-phosphoglycerol (n-C18:1) transporter via facilitated diffusion (periplasm) | 2-Acyl-sn-glycero-3-phosphoglycerol (n-C18:1) [periplasm] → 2-Acyl-sn-glycero-3-phosphoglycerol (n-C18:1) [cytosol] | several | - | - | -
2DHGLCNkt tpp | H+ [periplasm] + 2-Dehydro-D-gluconate [periplasm] → H+ [cytosol] + 2-Dehydro-D-gluconate [cytosol] | several | - | - | -
3,4DHBZ1t LPAREN pp RPAREN | H+ [periplasm] + 3,4-Dihydroxybenzoate [periplasm] ⇌ H+ [cytosol] + 3,4-Dihydroxybenzoate [cytosol] | several | - | fig_2745_489_peg_1356 | -
DHCINM transport via diffusion   periplasm | 3,4-Dihydroxy-trans-cinnamate [periplasm] ⇌ 3,4-Dihydroxy-trans-cinnamate [cytosol] | several | - | - | -
H+/Isovalerate symport (periplasm) | H+ [periplasm] + 3-Methylbutanoic acid [periplasm] → H+ [cytosol] + 3-Methylbutanoic acid [cytosol] | several | - | fig_2745_489_peg_774 | -
Na+/Isovalerate symport (periplasm) | Sodium [periplasm] + 3-Methylbutanoic acid [periplasm] → Sodium [cytosol] + 3-Methylbutanoic acid [cytosol] | several | - | fig_2745_489_peg_774 | -
4 hydroxyphenylacetate transport in via proton symport periplasm | H+ [periplasm] + 4-Hydroxyphenylacetate [periplasm] → H+ [cytosol] + 4-Hydroxyphenylacetate [cytosol] | several | - | fig_2745_489_peg_1318 | -
4-hydroxy-L-threonine transport | H+ [periplasm] + 4-Hydroxy-L-threonine [periplasm] ⇌ 4-Hydroxy-L-threonine [cytosol] + H+ [cytosol] | several | - | - | -
5-Methylthio-D-ribose transport via proton symport (periplasm) | 5-Methylthio-D-ribose [cytosol] + H+ [cytosol] → 5-Methylthio-D-ribose [periplasm] + H+ [periplasm] | several | - | - | -
Acetoacetate transport via proton symport  (periplasm) | Acetoacetate [periplasm] + H+ [periplasm] ⇌ Acetoacetate [cytosol] + H+ [cytosol] | several | - | fig_2745_489_peg_1108 | -
Acetaldehyde reversible transport (periplasm) | Acetaldehyde [periplasm] ⇌ Acetaldehyde [cytosol] | several | - | none (spontaneous) | -
N-Acetyl-D-glucosamine transport via PEP:Pyr PTS  (periplasm) | Phosphoenolpyruvate [cytosol] + N-Acetyl-D-glucosamine [periplasm] → N-Acetyl-D-glucosamine 6-phosphate [cytosol] + Pyruvate [cytosol] | several | - | fig_2745_489_peg_3017 or (fig_2745_489_peg_1322 and fig_2745_489_peg_3017) | -
Pyruvate reversible transport via proton symport (periplasm) | H+ [periplasm] + Pyruvate [periplasm] ⇌ H+ [cytosol] + Pyruvate [cytosol] | several | - | fig_2745_489_peg_774 | -
N-acetyl-D-mannosamine transport via PTS  (periplasm) | Phosphoenolpyruvate [cytosol] + N-Acetyl-D-mannosamine [periplasm] → N-Acetyl-D-mannosamine 6-phosphate [cytosol] + Pyruvate [cytosol] | several | - | fig_2745_489_peg_3017 | -
N-acetylmuramate transport via PEP:Pyr PTS (periplasm) | Phosphoenolpyruvate [cytosol] + N-Acetylmuramate [periplasm] → N-acetylmuramate 6-phosphate [cytosol] + Pyruvate [cytosol] | several | - | fig_2745_489_peg_3017 | -
O-Acetyl-L-serine export via facilitated transport | O-Acetyl-L-serine [cytosol] → O-Acetyl-L-serine [periplasm] | several | - | fig_2745_489_peg_2743 or fig_2745_489_peg_603 or fig_2745_489_peg_622 or fig_2745_489_peg_844 | -
Acetate reversible transport via proton symport (periplasm) | Acetate [periplasm] + H+ [periplasm] ⇌ Acetate [cytosol] + H+ [cytosol] | several | - | fig_2745_489_peg_774 | -
Na+/Acetate symport (periplasm) | Acetate [periplasm] + Sodium [periplasm] ⇌ Acetate [cytosol] + Sodium [cytosol] | several | - | fig_2745_489_peg_774 | -
Adenine transport via proton symport (reversible) (periplasm) | Adenine [periplasm] + H+ [periplasm] ⇌ Adenine [cytosol] + H+ [cytosol] | several | - | fig_2745_489_peg_2803 | -
L-alanine transport via ABC system (periplasm) | ATP [cytosol] + H2O [cytosol] + L-Alanine [periplasm] → ADP [cytosol] + L-Alanine [cytosol] + H+ [cytosol] + Phosphate [cytosol] | several | - | fig_2745_489_peg_1878 or fig_2745_489_peg_2224 or (fig_2745_489_peg_2577 and fig_2745_489_peg_2578 and fig_2745_489_peg_2579 and fig_2745_489_peg_2580 and fig_2745_489_peg_2581) | -
D-alanyl-D-alanine (DalaDala) transport via ABC system (periplasm) | ATP [cytosol] + H2O [cytosol] + D-Alanyl-D-alanine [periplasm] → ADP [cytosol] + D-Alanyl-D-alanine [cytosol] + H+ [cytosol] + Phosphate [cytosol] | several | - | fig_2745_489_peg_3024 or fig_2745_489_peg_3087 or (fig_2745_489_peg_3024 and fig_2745_489_peg_3087) or (fig_2745_489_peg_2010 and fig_2745_489_peg_2011 and fig_2745_489_peg_2013 and fig_2745_489_peg_3025) or (fig_2745_489_peg_2009 and fig_2745_489_peg_2010 and fig_2745_489_peg_2011 and fig_2745_489_peg_2013 and fig_2745_489_peg_3025) | -
L-alanine transport in via sodium symport (periplasm) | L-Alanine [periplasm] + Sodium [periplasm] → L-Alanine [cytosol] + Sodium [cytosol] | several | - | fig_2745_489_peg_3517 | -
Allantoin transport in via proton symport (periplasm) | Allantoin [periplasm] + H+ [periplasm] ⇌ Allantoin [cytosol] + H+ [cytosol] | several | - | fig_2745_489_peg_47 | -
L-asparagine reversible transport via proton symport (periplasm) | L-Asparagine [periplasm] + H+ [periplasm] ⇌ L-Asparagine [cytosol] + H+ [cytosol] | several | - | - | -
Arsenite efflux via ATP hydrolysis (periplasm) | Arsenite [cytosol] + ATP [cytosol] + H2O [cytosol] → ADP [cytosol] + H+ [cytosol] + Phosphate [cytosol] + Arsenite [periplasm] | several | 3.6.3.16 | fig_2745_489_peg_1720 | -
Arsenate reversible transport via symport (periplasm) | H+ [periplasm] + Arsenate [periplasm] ⇌ Arsenate [cytosol] + H+ [cytosol] | several | - | - | -
L-aspartate transport via ABC system (periplasm) | ATP [cytosol] + H2O [cytosol] + L-Aspartate [periplasm] → ADP [cytosol] + L-Aspartate [cytosol] + H+ [cytosol] + Phosphate [cytosol] | several | 3.6.3.21 | fig_2745_489_peg_2469 or fig_2745_489_peg_2915 or (fig_2745_489_peg_1829 and fig_2745_489_peg_1830 and fig_2745_489_peg_1831 and fig_2745_489_peg_1832) | -
Aspartate transport via proton symport (2 H) (periplasm) | L-Aspartate [periplasm] + 2 H+ [periplasm] → L-Aspartate [cytosol] + 2 H+ [cytosol] | several | - | fig_2745_489_peg_3 | -
L-aspartate transport in via proton symport (periplasm) | L-Aspartate [periplasm] + H+ [periplasm] → L-Aspartate [cytosol] + H+ [cytosol] | several | - | fig_2745_489_peg_2575 | -
Butanesulfonate transport via ABC system (periplasm) | ATP [cytosol] + H2O [cytosol] + Butanesulfonate [periplasm] → ADP [cytosol] + Butanesulfonate [cytosol] + H+ [cytosol] + Phosphate [cytosol] | several | - | fig_2745_489_peg_1845 or fig_2745_489_peg_687 or fig_2745_489_peg_719 | -
Butyrate transport via proton symport, reversible (periplasm) | Butyrate (n-C4:0) [periplasm] + H+ [periplasm] ⇌ Butyrate (n-C4:0) [cytosol] + H+ [cytosol] | several | - | fig_2745_489_peg_1108 or fig_2745_489_peg_774 | -
Butyrate transport via sodium symport (periplasm) | Butyrate (n-C4:0) [periplasm] + Sodium [periplasm] → Butyrate (n-C4:0) [cytosol] + Sodium [cytosol] | several | - | fig_2745_489_peg_774 | -
Benzoate transport in via proton symport (periplasm) | H+ [periplasm] + Benzoate [periplasm] → H+ [cytosol] + Benzoate [cytosol] | several | - | fig_2745_489_peg_409 | -
Cadmium (Cd+2) transport out via proton antiport (periplasm) | Cadmium [cytosol] + H+ [periplasm] + Potassium [periplasm] → H+ [cytosol] + Potassium [cytosol] + Cadmium [periplasm] | several | - | fig_2745_489_peg_3839 or (fig_2745_489_peg_2878 and fig_2745_489_peg_3104) or (fig_2745_489_peg_2878 and fig_2745_489_peg_3104 and fig_2745_489_peg_3839) | -
L-Cysteinylglycine (Cys-Gly) transport via ABC system (periplasm) | ATP [cytosol] + H2O [cytosol] + Cys-Gly [periplasm] → ADP [cytosol] + Cys-Gly [cytosol] + H+ [cytosol] + Phosphate [cytosol] | several | - | (fig_2745_489_peg_2010 and fig_2745_489_peg_2011 and fig_2745_489_peg_2013 and fig_2745_489_peg_3025) or (fig_2745_489_peg_2009 and fig_2745_489_peg_2010 and fig_2745_489_peg_2011 and fig_2745_489_peg_2013 and fig_2745_489_peg_3025) | -
Choline transport via ABC system (periplasm) | ATP [cytosol] + H2O [cytosol] + Choline [periplasm] → ADP [cytosol] + Choline [cytosol] + H+ [cytosol] + Phosphate [cytosol] | several | - | (fig_2745_489_peg_1674 and fig_2745_489_peg_1675 and fig_2745_489_peg_1676) or (fig_2745_489_peg_1674 and fig_2745_489_peg_1676 and fig_2745_489_peg_1677) or (fig_2745_489_peg_3685 and fig_2745_489_peg_3686 and fig_2745_489_peg_3687) or (fig_2745_489_peg_3685 and fig_2745_489_peg_3687 and fig_2745_489_peg_3688) or (fig_2745_489_peg_1674 and fig_2745_489_peg_1675 and fig_2745_489_peg_1676 and fig_2745_489_peg_1677) | -
Choline transport via proton symport (periplasm) | Choline [periplasm] + H+ [periplasm] → Choline [cytosol] + H+ [cytosol] | several | - | fig_2745_489_peg_2559 or fig_2745_489_peg_296 | -
Chitobiose transport via PEP:Pyr PTS (periplasm) | Phosphoenolpyruvate [cytosol] + N,N'-diacetylchitobiose [periplasm] → Diacetylchitobiose-6-phosphate [cytosol] + Pyruvate [cytosol] | several | - | fig_2745_489_peg_3017 | -
CO2 transporter via diffusion (periplasm) | CO2 [periplasm] ⇌ CO2 [cytosol] | several | - | none (spontaneous) | -
Cobalt transport out via proton antiporter (periplasm) | Co2+ [cytosol] + H+ [periplasm] + Potassium [periplasm] → H+ [cytosol] + Potassium [cytosol] + Co2+ [periplasm] | several | - | fig_2745_489_peg_3839 or (fig_2745_489_peg_2878 and fig_2745_489_peg_3104) or (fig_2745_489_peg_2878 and fig_2745_489_peg_3104 and fig_2745_489_peg_3839) | -
L-carnitine transport via ABC system (periplasm) | ATP [cytosol] + H2O [cytosol] + L-Carnitine [periplasm] → ADP [cytosol] + L-Carnitine [cytosol] + H+ [cytosol] + Phosphate [cytosol] | several | - | fig_2745_489_peg_1846 or (fig_2745_489_peg_3685 and fig_2745_489_peg_3686 and fig_2745_489_peg_3687) or (fig_2745_489_peg_3685 and fig_2745_489_peg_3687 and fig_2745_489_peg_3688) | -
L-carnitine outward transport (H+ antiport) | L-Carnitine [periplasm] + H+ [periplasm] ⇌ L-Carnitine [cytosol] + H+ [cytosol] | several | - | - | -
Carnitine/butyrobetaine antiporter (periplasm) | Gamma-butyrobetaine [cytosol] + L-Carnitine [periplasm] → L-Carnitine [cytosol] + Gamma-butyrobetaine [periplasm] | several | - | - | -
Copper transport via ABC system (periplasm) | ATP [cytosol] + H2O [cytosol] + Cu2+ [periplasm] → ADP [cytosol] + Cu2+ [cytosol] + H+ [cytosol] + Phosphate [cytosol] | several | 3.6.3.4 | fig_2745_489_peg_3087 | -
Cyanate transport via proton symport (periplasm) | Cyanate [periplasm] + H+ [periplasm] → Cyanate [cytosol] + H+ [cytosol] | several | - | fig_2745_489_peg_2184 | -
2-dehydro-3-deoxy-D-gluconate transport via proton symport, reversible (periplasm) | 2-Dehydro-3-deoxy-D-gluconate [periplasm] + H+ [periplasm] ⇌ 2-Dehydro-3-deoxy-D-gluconate [cytosol] + H+ [cytosol] | several | - | - | -
D-lactate transport via proton symport (periplasm) | H+ [periplasm] + D-Lactate [periplasm] ⇌ H+ [cytosol] + D-Lactate [cytosol] | several | - | fig_2745_489_peg_402 | -
Deoxy D ribose transport via proton symport periplasm | H+ [periplasm] + Deoxyribose [periplasm] ⇌ H+ [cytosol] + Deoxyribose [cytosol] | several | - | - | -
Ethanol reversible transport via diffusion (periplasm) | Ethanol [periplasm] ⇌ Ethanol [cytosol] | several | - | none (spontaneous) | -
Formaldehyde transport via diffusion (periplasm) | Formaldehyde [periplasm] ⇌ Formaldehyde [cytosol] | several | - | none (spontaneous) | -
Iron (III) transport via ABC system (GTP) (periplasm) | GTP [cytosol] + H2O [cytosol] + Fe3+ [periplasm] → Fe3+ [cytosol] + GDP [cytosol] + H+ [cytosol] + Phosphate [cytosol] | several | - | fig_2745_489_peg_1496 | -
Enterochelin transport2 via ABC system periplasm | ATP [cytosol] + Enterochelin [cytosol] + H2O [cytosol] → ADP [cytosol] + H+ [cytosol] + Phosphate [cytosol] + Enterochelin [periplasm] | several | - | fig_2745_489_peg_372 | -
Ferulate transport via diffusion   periplasm | Ferulate [periplasm] ⇌ Ferulate [cytosol] | several | - | - | -
Formamide transport | Formamide [cytosol] ⇌ Formamide [periplasm] | several | - | - | -
Fructose transport via PEP:Pyr PTS (f6p generating) (periplasm) | Phosphoenolpyruvate [cytosol] + D-Fructose [periplasm] → D-Fructose 6-phosphate [cytosol] + Pyruvate [cytosol] | several | - | fig_2745_489_peg_3017 | -
D-fructose transport via PEP:Pyr PTS (periplasm) | Phosphoenolpyruvate [cytosol] + D-Fructose [periplasm] → D-Fructose 1-phosphate [cytosol] + Pyruvate [cytosol] | several | - | fig_2745_489_peg_1449 or fig_2745_489_peg_3017 or (fig_2745_489_peg_3017 and fig_2745_489_peg_617) | -
D-fructuronate transport via proton symport, reversible (periplasm) | D-Fructuronate [periplasm] + H+ [periplasm] ⇌ D-Fructuronate [cytosol] + H+ [cytosol] | several | - | - | -
L-fucose transport via proton symport (periplasm) | L-Fucose [periplasm] + H+ [periplasm] ⇌ L-Fucose [cytosol] + H+ [cytosol] | several | - | fig_2745_489_peg_930 | -
Fumarate transport via proton symport (2 H) (periplasm) | Fumarate [periplasm] + 2 H+ [periplasm] → Fumarate [cytosol] + 2 H+ [cytosol] | several | - | fig_2745_489_peg_3 | -
Sn-glycerol-3-phosphocholine transport via ABC system (periplasm) | ATP [cytosol] + H2O [cytosol] + Sn-Glycero-3-phosphocholine [periplasm] → ADP [cytosol] + Sn-Glycero-3-phosphocholine [cytosol] + H+ [cytosol] + Phosphate [cytosol] | several | - | (fig_2745_489_peg_1528 and fig_2745_489_peg_1529 and fig_2745_489_peg_1530 and fig_2745_489_peg_1531) or (fig_2745_489_peg_1528 and fig_2745_489_peg_1529 and fig_2745_489_peg_1530 and fig_2745_489_peg_2628) | -
Sn-glycerol-3-phosphoethanolamine transport via ABC system (periplasm) | ATP [cytosol] + H2O [cytosol] + Sn-Glycero-3-phosphoethanolamine [periplasm] → ADP [cytosol] + Sn-Glycero-3-phosphoethanolamine [cytosol] + H+ [cytosol] + Phosphate [cytosol] | several | - | (fig_2745_489_peg_1528 and fig_2745_489_peg_1529 and fig_2745_489_peg_1530 and fig_2745_489_peg_1531) or (fig_2745_489_peg_1528 and fig_2745_489_peg_1529 and fig_2745_489_peg_1530 and fig_2745_489_peg_2628) | -
Sn-glycerol-3-phosphoglycerol transport via ABC system (periplasm) | ATP [cytosol] + H2O [cytosol] + Glycerophosphoglycerol [periplasm] → ADP [cytosol] + Glycerophosphoglycerol [cytosol] + H+ [cytosol] + Phosphate [cytosol] | several | - | (fig_2745_489_peg_1528 and fig_2745_489_peg_1529 and fig_2745_489_peg_1530 and fig_2745_489_peg_1531) or (fig_2745_489_peg_1528 and fig_2745_489_peg_1529 and fig_2745_489_peg_1530 and fig_2745_489_peg_2628) | -
Sn-glycerol-3-phosphoethanolamine transport via ABC system (periplasm) | ATP [cytosol] + H2O [cytosol] + Sn-Glycero-3-phospho-1-inositol [periplasm] → ADP [cytosol] + Sn-Glycero-3-phospho-1-inositol [cytosol] + H+ [cytosol] + Phosphate [cytosol] | several | - | (fig_2745_489_peg_1528 and fig_2745_489_peg_1529 and fig_2745_489_peg_1530 and fig_2745_489_peg_1531) or (fig_2745_489_peg_1528 and fig_2745_489_peg_1529 and fig_2745_489_peg_1530 and fig_2745_489_peg_2628) | -
Sn-glycerol-3-phosphoserine transport via ABC system (periplasm) | ATP [cytosol] + H2O [cytosol] + Glycerophosphoserine [periplasm] → ADP [cytosol] + Glycerophosphoserine [cytosol] + H+ [cytosol] + Phosphate [cytosol] | several | - | (fig_2745_489_peg_1528 and fig_2745_489_peg_1529 and fig_2745_489_peg_1530 and fig_2745_489_peg_1531) or (fig_2745_489_peg_1528 and fig_2745_489_peg_1529 and fig_2745_489_peg_1530 and fig_2745_489_peg_2628) | -
D-galactose transport via ABC system (periplasm) | ATP [cytosol] + H2O [cytosol] + D-Galactose [periplasm] → ADP [cytosol] + D-Galactose [cytosol] + H+ [cytosol] + Phosphate [cytosol] | several | 3.6.3.17 | fig_2745_489_peg_1727 or fig_2745_489_peg_3876 | -
D-galactonate transport via proton symport (periplasm) | D-Galactonate [periplasm] + H+ [periplasm] → D-Galactonate [cytosol] + H+ [cytosol] | several | - | - | -
D-galactarte transport via proton symport, reversible (periplasm) | D-Galactarate [periplasm] + H+ [periplasm] ⇌ D-Galactarate [cytosol] + H+ [cytosol] | several | - | - | -
D-galactose transport in via proton symport (periplasm) | D-Galactose [periplasm] + H+ [periplasm] → D-Galactose [cytosol] + H+ [cytosol] | several | - | fig_2745_489_peg_409 | -
Galactitol transport via PEP:Pyr PTS (periplasm) | Phosphoenolpyruvate [cytosol] + Galactitol [periplasm] → Galactitol 1-phosphate [cytosol] + Pyruvate [cytosol] | several | - | fig_2745_489_peg_3017 | -
D-galacturonate transport via proton symport, reversible (periplasm) | D-Galacturonate [periplasm] + H+ [periplasm] ⇌ D-Galacturonate [cytosol] + H+ [cytosol] | several | - | fig_2745_489_peg_409 | -
D-glucosamine transport via PEP:Pyr PTS (periplasm) | Phosphoenolpyruvate [cytosol] + D-Glucosamine [periplasm] → D-Glucosamine 6-phosphate [cytosol] + Pyruvate [cytosol] | several | - | fig_2745_489_peg_3017 | -
D-glucose transport via ABC system (periplasm) | ATP [cytosol] + H2O [cytosol] + D-Glucose [periplasm] → ADP [cytosol] + D-Glucose [cytosol] + H+ [cytosol] + Phosphate [cytosol] | several | 3.6.3.17 | fig_2745_489_peg_1727 or fig_2745_489_peg_3876 or (fig_2745_489_peg_1329 and fig_2745_489_peg_1330 and fig_2745_489_peg_1331 and fig_2745_489_peg_1332) | -
D-gluconate transport via proton symport, reversible (periplasm) | D-Gluconate [periplasm] + H+ [periplasm] ⇌ D-Gluconate [cytosol] + H+ [cytosol] | several | - | fig_2745_489_peg_920 | -
D-glucose transport via PEP:Pyr PTS (periplasm) | Phosphoenolpyruvate [cytosol] + D-Glucose [periplasm] → D-Glucose 6-phosphate [cytosol] + Pyruvate [cytosol] | several | - | fig_2745_489_peg_3017 | -
D-glucarate transport via proton symport, reversible (periplasm) | D-Glucarate [periplasm] + H+ [periplasm] ⇌ D-Glucarate [cytosol] + H+ [cytosol] | several | - | - | -
D-glucose transport in via proton symport (periplasm) | D-Glucose [periplasm] + H+ [periplasm] → D-Glucose [cytosol] + H+ [cytosol] | several | - | fig_2745_489_peg_2630 or fig_2745_489_peg_409 | -
D-glucuronate transport via proton symport, reversible (periplasm) | D-Glucuronate [periplasm] + H+ [periplasm] ⇌ D-Glucuronate [cytosol] + H+ [cytosol] | several | - | fig_2745_489_peg_409 | -
L-glutamine transport via ABC system (periplasm) | ATP [cytosol] + H2O [cytosol] + L-Glutamine [periplasm] → ADP [cytosol] + L-Glutamine [cytosol] + H+ [cytosol] + Phosphate [cytosol] | several | 3.6.3.21 | (fig_2745_489_peg_2914 and fig_2745_489_peg_3237) or (fig_2745_489_peg_1516 and fig_2745_489_peg_1517 and fig_2745_489_peg_1518) or (fig_2745_489_peg_2577 and fig_2745_489_peg_2578 and fig_2745_489_peg_2579 and fig_2745_489_peg_2580 and fig_2745_489_peg_2581) | -
L-glutamate transport via ABC system (periplasm) | ATP [cytosol] + H2O [cytosol] + L-Glutamate [periplasm] → ADP [cytosol] + L-Glutamate [cytosol] + H+ [cytosol] + Phosphate [cytosol] | several | 3.6.3.21 | fig_2745_489_peg_2469 or fig_2745_489_peg_2915 or (fig_2745_489_peg_1829 and fig_2745_489_peg_1830 and fig_2745_489_peg_1831 and fig_2745_489_peg_1832) | -
L-glutamate transport via proton symport, reversible (periplasm) | L-Glutamate [periplasm] + H+ [periplasm] ⇌ L-Glutamate [cytosol] + H+ [cytosol] | several | - | fig_2745_489_peg_2575 or (fig_2745_489_peg_1853 and fig_2745_489_peg_872 and fig_2745_489_peg_873) | -
Glycine betaine transport via ABC system (periplasm) | ATP [cytosol] + H2O [cytosol] + Glycine betaine [periplasm] → ADP [cytosol] + Glycine betaine [cytosol] + H+ [cytosol] + Phosphate [cytosol] | several | - | fig_2745_489_peg_1675 or (fig_2745_489_peg_1511 and fig_2745_489_peg_3238) or (fig_2745_489_peg_1674 and fig_2745_489_peg_1675 and fig_2745_489_peg_1676) or (fig_2745_489_peg_1674 and fig_2745_489_peg_1676 and fig_2745_489_peg_1677) or (fig_2745_489_peg_3685 and fig_2745_489_peg_3686 and fig_2745_489_peg_3687) or (fig_2745_489_peg_3685 and fig_2745_489_peg_3687 and fig_2745_489_peg_3688) or (fig_2745_489_peg_1674 and fig_2745_489_peg_1675 and fig_2745_489_peg_1676 and fig_2745_489_peg_1677) | -
Sn-Glycerol 2-phosphate transport via ABC system (periplasm) | ATP [cytosol] + H2O [cytosol] + Glycerol 2-phosphate [periplasm] → ADP [cytosol] + Glycerol 2-phosphate [cytosol] + H+ [cytosol] + Phosphate [cytosol] | several | - | (fig_2745_489_peg_1528 and fig_2745_489_peg_1529 and fig_2745_489_peg_1530 and fig_2745_489_peg_1531) or (fig_2745_489_peg_1528 and fig_2745_489_peg_1529 and fig_2745_489_peg_1530 and fig_2745_489_peg_2628) | -
Sn-Glycerol 3-phosphate transport via ABC system (periplasm) | ATP [cytosol] + H2O [cytosol] + Glycerol 3-phosphate [periplasm] → ADP [cytosol] + Glycerol 3-phosphate [cytosol] + H+ [cytosol] + Phosphate [cytosol] | several | 3.6.3.20 | (fig_2745_489_peg_1528 and fig_2745_489_peg_1529 and fig_2745_489_peg_1530 and fig_2745_489_peg_1531) or (fig_2745_489_peg_1528 and fig_2745_489_peg_1529 and fig_2745_489_peg_1530 and fig_2745_489_peg_2628) | -
Glycolate transport via proton symport, reversible (periplasm) | Glycolate [periplasm] + H+ [periplasm] ⇌ Glycolate [cytosol] + H+ [cytosol] | several | - | fig_2745_489_peg_402 | -
Glycerol transport via channel (periplasm) | Glycerol [cytosol] ⇌ Glycerol [periplasm] | several | - | none (spontaneous) | -
Glycine transport in via sodium symport (periplasm) | Glycine [periplasm] + Sodium [periplasm] → Glycine [cytosol] + Sodium [cytosol] | several | - | fig_2745_489_peg_3517 | -
Guanine transport in via proton symport (periplasm) | Guanine [periplasm] + H+ [periplasm] → Guanine [cytosol] + H+ [cytosol] | several | - | fig_2745_489_peg_2164 | -
H2O transport via diffusion (periplasm) | H2O [periplasm] ⇌ H2O [cytosol] | several | - | fig_2745_489_peg_238 (can also be spontaneous) | -
H2s transport (periplasm) | Hydrogen sulfide [cytosol] → Hydrogen sulfide [periplasm] | several | - | none (spontaneous) | -
Hexanoate transport via proton symport, reversible (periplasm) | H+ [periplasm] + Hexanoate (n-C6:0) [periplasm] ⇌ H+ [cytosol] + Hexanoate (n-C6:0) [cytosol] | several | - | fig_2745_489_peg_1108 | -
L-histidine transport via ABC system (periplasm) | ATP [cytosol] + H2O [cytosol] + L-Histidine [periplasm] → ADP [cytosol] + H+ [cytosol] + L-Histidine [cytosol] + Phosphate [cytosol] | several | 3.6.3.21 | fig_2745_489_peg_89 or (fig_2745_489_peg_2914 and fig_2745_489_peg_3237) or (fig_2745_489_peg_89 and fig_2745_489_peg_90) or (fig_2745_489_peg_1829 and fig_2745_489_peg_1830 and fig_2745_489_peg_1831 and fig_2745_489_peg_1832) or (fig_2745_489_peg_2577 and fig_2745_489_peg_2578 and fig_2745_489_peg_2579 and fig_2745_489_peg_2580 and fig_2745_489_peg_2581) | -
L-homoserineserine efflux via proton symport | L-Homoserine [cytosol] + H+ [periplasm] → H+ [cytosol] + L-Homoserine [periplasm] | several | - | fig_2745_489_peg_3485 | -
Hypoxanthine transport in via proton symport (periplasm) | H+ [periplasm] + Hypoxanthine [periplasm] → H+ [cytosol] + Hypoxanthine [cytosol] | several | - | fig_2745_489_peg_2164 | -
L-isoleucine transport via ABC system (periplasm) | ATP [cytosol] + H2O [cytosol] + L-Isoleucine [periplasm] → ADP [cytosol] + H+ [cytosol] + L-Isoleucine [cytosol] + Phosphate [cytosol] | several | - | fig_2745_489_peg_1878 or fig_2745_489_peg_2224 or (fig_2745_489_peg_1878 and fig_2745_489_peg_2400) or (fig_2745_489_peg_2221 and fig_2745_489_peg_2222 and fig_2745_489_peg_2225) or (fig_2745_489_peg_2221 and fig_2745_489_peg_2224 and fig_2745_489_peg_2578) or (fig_2745_489_peg_1829 and fig_2745_489_peg_1830 and fig_2745_489_peg_1831 and fig_2745_489_peg_1832) | -
Indole transport via proton symport, irreversible (periplasm) | H+ [cytosol] + Indole [cytosol] → H+ [periplasm] + Indole [periplasm] | several | - | fig_2745_489_peg_1224 or fig_2745_489_peg_1225 or fig_2745_489_peg_1226 or fig_2745_489_peg_344 or (fig_2745_489_peg_1224 and fig_2745_489_peg_1226) | -
Na+/myo-inositol symporter (periplasm) | Myo-Inositol [periplasm] + Sodium [periplasm] → Myo-Inositol [cytosol] + Sodium [cytosol] | several | - | fig_2745_489_peg_1345 | -
KDO(2)-lipid IV A transport via ABC system (periplasm) | ATP [cytosol] + H2O [cytosol] + KDO(2)-lipid IV(A) [cytosol] → ADP [cytosol] + H+ [cytosol] + Phosphate [cytosol] + KDO(2)-lipid IV(A) [periplasm] | several | - | fig_2745_489_peg_372 | -
L-alanyl-D-glutamate transport in via proton symport (periplasm) | L-alanine-D-glutamate [periplasm] + H+ [periplasm] → L-alanine-D-glutamate [cytosol] + H+ [cytosol] | several | - | fig_2745_489_peg_2352 or fig_2745_489_peg_2598 | -
L-alanyl-L-glutamate transport in via proton symport (periplasm) | L-alanine-L-glutamate [periplasm] + H+ [periplasm] → L-alanine-L-glutamate [cytosol] + H+ [cytosol] | several | - | fig_2745_489_peg_2352 or fig_2745_489_peg_2598 | -
Lactose transport via proton aniport (periplasm) | Lactose [cytosol] + H+ [periplasm] → H+ [cytosol] + Lactose [periplasm] | several | - | fig_2745_489_peg_984 | -
L-leucine transport via ABC system (periplasm) | ATP [cytosol] + H2O [cytosol] + L-Leucine [periplasm] → ADP [cytosol] + H+ [cytosol] + L-Leucine [cytosol] + Phosphate [cytosol] | several | - | fig_2745_489_peg_1878 or fig_2745_489_peg_2224 or (fig_2745_489_peg_1878 and fig_2745_489_peg_2400) or (fig_2745_489_peg_2221 and fig_2745_489_peg_2222 and fig_2745_489_peg_2225) or (fig_2745_489_peg_2221 and fig_2745_489_peg_2224 and fig_2745_489_peg_2578) or (fig_2745_489_peg_1829 and fig_2745_489_peg_1830 and fig_2745_489_peg_1831 and fig_2745_489_peg_1832) or (fig_2745_489_peg_2577 and fig_2745_489_peg_2578 and fig_2745_489_peg_2579 and fig_2745_489_peg_2580 and fig_2745_489_peg_2581) | -
L-lactate reversible transport via proton symport (periplasm) | H+ [periplasm] + L-Lactate [periplasm] ⇌ H+ [cytosol] + L-Lactate [cytosol] | several | - | fig_2745_489_peg_402 | -
D-Malate transport via proton symport (2 H) (periplasm) | 2 H+ [periplasm] + D-Malate [periplasm] → 2 H+ [cytosol] + D-Malate [cytosol] | several | - | fig_2745_489_peg_3 | -
Malate transport via proton symport (2 H) (periplasm) | 2 H+ [periplasm] + L-Malate [periplasm] → 2 H+ [cytosol] + L-Malate [cytosol] | several | - | fig_2745_489_peg_3 | -
Maltose transport via ABC system (periplasm) | ATP [cytosol] + H2O [cytosol] + Maltose [periplasm] → ADP [cytosol] + H+ [cytosol] + Maltose [cytosol] + Phosphate [cytosol] | several | 3.6.3.19 | (fig_2745_489_peg_629 and fig_2745_489_peg_634) or (fig_2745_489_peg_629 and fig_2745_489_peg_630 and fig_2745_489_peg_631 and fig_2745_489_peg_634) | -
Maltohexaose transport via ABC system (periplasm) | ATP [cytosol] + H2O [cytosol] + Maltohexaose [periplasm] → ADP [cytosol] + H+ [cytosol] + Maltohexaose [cytosol] + Phosphate [cytosol] | several | - | (fig_2745_489_peg_629 and fig_2745_489_peg_634) or (fig_2745_489_peg_629 and fig_2745_489_peg_630 and fig_2745_489_peg_631 and fig_2745_489_peg_634) | -
Maltopentaose transport via ABC system (periplasm) | ATP [cytosol] + H2O [cytosol] + Maltopentaose [periplasm] → ADP [cytosol] + H+ [cytosol] + Maltopentaose [cytosol] + Phosphate [cytosol] | several | - | (fig_2745_489_peg_629 and fig_2745_489_peg_634) or (fig_2745_489_peg_629 and fig_2745_489_peg_630 and fig_2745_489_peg_631 and fig_2745_489_peg_634) | -
Maltose transport via PEP:Pyr PTS (periplasm) | Phosphoenolpyruvate [cytosol] + Maltose [periplasm] → Maltose 6'-phosphate [cytosol] + Pyruvate [cytosol] | several | - | fig_2745_489_peg_3017 | -

Subsystem: Transport, Inner Membrane